Nucleotide sugar metabolism in Enterococcus faecium 1231410
Subsystem of AGORA2 Enterococcus faecium 1231410, a genome-scale metabolic model of Enterococcus faecium 1231410, version 2.01. It holds 4 reactions and 7 genes.

- CDP-3,6-dideoxy-D-glucose <=> CDP-3,6-dideoxy-D-mannose in the cytosol. CDP-3,6-dideoxy-D-glucose 2-epimerase, encoded by WP_002289362.1.
- dTTP + D-Glucose 1-phosphate + proton => dTDP-glucose(2-) + Diphosphate in the cytosol. Glucose-1-Phosphate Thymidylyltransferase (EC 2.7.7.24), encoded by EFTG_RS17485 or rfbA [WP_002286449.1]. MetaNetX MNXR69063.
- dTDP-glucose(2-) => dTDP-4-dehydro-6-deoxy-alpha-D-glucose(2-) + Water in the cytosol. DTDPglucose 4, 6-Dehydratase (EC 4.2.1.46), encoded by EFTG_RS17475 or WP_002294532.1. MetaNetX MNXR5009.
- ATP + alpha-D-Ribose 5-phosphate <=> ADP + proton + D-Ribose 1,5-bisphosphate in the cytosol. ATP:D-ribose-5-phosphate 1-phosphotransferase, encoded by EFTG_RS16000 or E6A31_RS10500 [WP_002289675.1].

Genes: WP_002289362.1, EFTG_RS17485, rfbA, EFTG_RS16000, E6A31_RS10500, EFTG_RS17475, WP_002294532.1